One subsystem of filtered-Reactions.tbl (DriesClose/Validation-PaRMMoSaHN), a genome-scale metabolic model of an organism or community that the file does not name: 4 reactions and 3 genes.

1. L-arogenate:2-oxoglutarate aminotransferase, EC 2.6.1.78
   Oxaloacetate + Pretyrosine ⇌ L-Aspartate + Prephenate  (cytosol)
   Genes: KDHFCO_00365 or KDHFCO_10455

2. L-Phenylalanine:2-oxoglutarate aminotransferase, EC 2.6.1.1, 2.6.1.57, 2.6.1.27
   2-Oxoglutarate + L-Phenylalanine ⇌ L-Glutamate + Phenylpyruvate  (cytosol)
   Genes: KDHFCO_00365 or KDHFCO_00920 or KDHFCO_10455

3. L-Tyrosine:2-oxoglutarate aminotransferase, EC 2.6.1.1
   2-Oxoglutarate + L-Tyrosine ⇌ L-Glutamate + p-hydroxyphenylpyruvate  (cytosol)
   Genes: KDHFCO_00365 or KDHFCO_00920 or KDHFCO_10455

4. 2-keto-4-methylthiobutyrate transamination, EC 2.6.1.57
   L-Glutamate + 4-methylthio 2-oxobutyrate ⇌ 2-Oxoglutarate + L-Methionine  (cytosol)
   Genes: KDHFCO_10455

Genes: KDHFCO_00365, KDHFCO_00920, KDHFCO_10455

Subsystem: tropane alkaloids biosynthesis